beta-Alanine metabolism in Bacillus mojavensis RO-H-1 = KCTC3706
Subsystem of AGORA 1.03 Bacillus mojavensis RO-H-1 = KCTC3706, a genome-scale metabolic model of Bacillus mojavensis RO-H-1 = KCTC3706. It holds 4 reactions and 6 genes.

- 4-Aminobutanal + H2O + NAD+ → 4-Aminobutanoate + 2 H+ + NADH in the cytosol. Aminobutyraldehyde Dehydrogenase (EC 1.2.1.-, 1.2.1.19, 1.2.1.3), encoded by (g.206745.CDS.1473 or g.206745.CDS.2762 or g.206745.CDS.2825 or g.206745.CDS.440) or g.206745.CDS.1930.
- 4-Aminobutanal + H2O + NADP+ ⇌ 4-Aminobutanoate + 2 H+ + NADPH in the cytosol. 4-Aminobutyraldehyde:nad[c]+ oxidoreductase, encoded by g.206745.CDS.440 or g.206745.CDS.2825 or g.206745.CDS.2762 or g.206745.CDS.1473.
- L-aspartate(1-) + H+ → beta-alanine + CO2 in the cytosol. Aspartate 1-Decarboxylase (EC 4.1.1.11, 4.1.1.15), encoded by 1051501.3.peg.3596.
- beta-Aminopropion aldehyde + H2O + NAD+ → beta-alanine + 2 H+ + NADH in the cytosol. Beta-Aminopropion Aldehyde:NAD+ Oxidoreductase, encoded by g.206745.CDS.1473 or g.206745.CDS.2762 or g.206745.CDS.2825 or g.206745.CDS.440.